Lactobacillus sakei strain RI-394 (Tjmoutinho/Lactobacillus): Starch and sucrose metabolism
Organism: Latilactobacillus sakei
7 reactions and 5 genes.
The model file names no subsystems; reactions are grouped by the subsystem or pathway that their identifiers have in BiGG, VMH, KEGG or MetaCyc, so a group may be only a fragment of its pathway.

1. alpha,alpha-Trehalose:orthophosphate beta-D-glucosyltransferase, EC 2.4.1.64
   Phosphate + TRHL <-> D-Glucose + beta-D-Glucose 1-phosphate  (cytosol)
   Genes: 1599__SBML_DOT%SBML_DOT__peg_._1682 and 1599__SBML_DOT%SBML_DOT__peg_._1682

2. Maltose:phosphate 1-beta-D-glucosyltransferase, EC 2.4.1.8
   Phosphate + Maltose <-> D-Glucose + beta-D-Glucose 1-phosphate  (cytosol)
   Genes: 1599__SBML_DOT%SBML_DOT__peg_._1682 and 1599__SBML_DOT%SBML_DOT__peg_._1682

3. alpha,alpha-Trehalose-6-phosphate phosphoglucohydrolase, EC 3.2.1.122, 3.2.1.93
   H2O + Trehalose 6-phosphate <-> D-Glucose + D-glucose-6-phosphate  (cytosol)
   Genes: 1599__SBML_DOT%SBML_DOT__peg_._454

4. beta-D-Glucose 1-phosphate 1,6-phosphomutase, EC 5.4.2.6
   beta-D-Glucose 1-phosphate <-> beta-D-Glucose 6-phosphate  (cytosol)
   Genes: 1599__SBML_DOT%SBML_DOT__peg_._1683 or 1599__SBML_DOT%SBML_DOT__peg_._1683

5. cellobiose glucohydrolase, EC 3.2.1.21
   H2O + CELB -> 2 beta-D-Glucose  (cytosol)
   Genes: 1599__SBML_DOT%SBML_DOT__peg_._429

6. 3-phospho-D-glyceroyl-phosphate:alpha-D-glucose-1-phosphate 6-phosphotransferase, EC 2.7.1.106
   H+ + Glucose-1-phosphate + 1,3-Bisphospho-D-glycerate <-> 3-Phosphoglycerate + alpha-D-glucose-1,6-biphosphate  (cytosol)
   Genes: 1599__SBML_DOT%SBML_DOT__peg_._153

7. cellobiose glucohydrolase, EC 3.2.1.21, 3.2.1.74
   H2O + CELB -> 2 D-Glucose  (cytosol)
   Genes: 1599__SBML_DOT%SBML_DOT__peg_._429